Reactions with no subsystem in Lacticaseibacillus casei (part 2 of 2)
Subsystem of Lactobacillus casei strain P1 (Tjmoutinho/Lactobacillus), a genome-scale metabolic model of Lacticaseibacillus casei. It holds 299 reactions and 221 genes.

156. O3-acetyl-L-serine:thiosulfate 2-amino-2-carboxyethyltransferase (reducing, L-cysteine-forming) (rxn05733_c), EC 2.5.1.47, 2.5.1.49
   H2S2O3 + O-Acetyl-L-serine + trdrd → Acetate + H+ + Sulfite + L-Cysteine + trdox  (cytosol)
   Genes: 1582__SBML_DOTiSBML_DOT__peg_._1101

157. citrate oxaloacetate-lyase (forming acetate from the pro-S carboxymethyl group of citrate) (rxn00265_c), EC 4.1.3.6
   Citrate ⇌ Acetate + Oxaloacetate  (cytosol)
   Genes: 1582__SBML_DOTiSBML_DOT__peg_._641 or 1582__SBML_DOTiSBML_DOT__peg_._640 or 1582__SBML_DOTiSBML_DOT__peg_._642

158. NADH dehydrogenase (menaquinone-8 & 0 protons) (rxn08971_c), EC 1.6.5.3
   NADH + H+ + Menaquinone 8 → NAD + Menaquinol 8  (cytosol)
   Genes: 1582__SBML_DOTiSBML_DOT__peg_._1943

159. quinone reductase (rxn08976_c), EC 1.6.5.2, 1.6.5.3
   NADH + H+ + 2-Demethylmenaquinone 8 → NAD + 2-Demethylmenaquinol 8  (cytosol)
   Genes: 1582__SBML_DOTiSBML_DOT__peg_._1943

160. rxn02687 (rxn02687_c), EC 1.1.1.379, 1.2.1.-
   NAD + (R)-Mandelate ⇌ NADH + H+ + Benzoylformate  (cytosol)
   Genes: 1582__SBML_DOTiSBML_DOT__peg_._1500

161. 4-methyl-pentanoyl-ACP:malonyl-[acyl-carrier-protein] C-acyltransferase (decarboxylating) (rxn05413_c), EC 2.3.1.0
   Malonyl-acyl-carrierprotein- + 4-methyl-pentanoyl-ACP → CO2 + ACP + 6-methyl-3-oxo-heptanoyl-ACP  (cytosol)
   Genes: 1582__SBML_DOTiSBML_DOT__peg_._1827 and 1582__SBML_DOTiSBML_DOT__peg_._1832

162. ATP:sedoheptulose 1-phosphotransferase (rxn02703_c), EC 2.7.1.3
   ATP + Volemulose ⇌ ADP + Sedoheptulose 1-phosphate  (cytosol)
   Genes: 1582__SBML_DOTiSBML_DOT__peg_._1643

163. reduced-riboflavin:NAD+ oxidoreductase (rxn08521_c), EC 1.5.1.30, 1.5.1.41
   NADH + 2 H+ + Riboflavin ⇌ NAD + Reduced riboflavin  (cytosol)
   Genes: 1582__SBML_DOTiSBML_DOT__peg_._2295

164. 2-Acetolactate carboxy-lyase (rxn02113_c), EC 4.1.1.5
   H+ + ALCTT → CO2 + ACTN  (cytosol)
   Genes: 1582__SBML_DOTiSBML_DOT__peg_._620

165. NAD kinase (dTTP) (rxn10060_c), EC 2.7.1.23
   NAD + TTP ⇌ NADP + H+ + dTDP  (cytosol)
   Genes: 1582__SBML_DOTiSBML_DOT__peg_._371

166. methionyl aminopeptidase (rxn12638_c)
   H2O + gly-pro-L → Glycine + L-Proline  (cytosol)
   Genes: 1582__SBML_DOTiSBML_DOT__peg_._34 or (1582__SBML_DOTiSBML_DOT__peg_._2291 or 1582__SBML_DOTiSBML_DOT__peg_._3073)

167. FACOAL150(anteiso) (rxn05248_c), EC 6.2.1.3
   ATP + CoA + fa4 → PPi + AMP + fa4coa  (cytosol)
   Genes: 1582__SBML_DOTiSBML_DOT__peg_._832

168. lactate oxidation (rxn08792_c), EC 1.1.2.3
   L-Lactate + Ubiquinone-8 → Pyruvate + Ubiquinol-8  (cytosol)
   Genes: 1582__SBML_DOTiSBML_DOT__peg_._1131 or 1582__SBML_DOTiSBML_DOT__peg_._1400 or 1582__SBML_DOTiSBML_DOT__peg_._1989 or 1582__SBML_DOTiSBML_DOT__peg_._260

169. 2-Acetolactate pyruvate-lyase (carboxylating) (rxn02185_c), EC 2.2.1.6
   TPP + ALCTT ⇌ Pyruvate + 2-Hydroxyethyl-ThPP  (cytosol)
   Genes: 1582__SBML_DOTiSBML_DOT__peg_._621

170. 6-methyl-heptanoyl-ACP:malonyl-[acyl-carrier-protein] C-acyltransferase (decarboxylating) (rxn05417_c), EC 2.3.1.0
   Malonyl-acyl-carrierprotein- + 6-methyl-heptanoyl-ACP → CO2 + ACP + 8-methyl-3-oxo-nonanoyl-ACP  (cytosol)
   Genes: 1582__SBML_DOTiSBML_DOT__peg_._1827 and 1582__SBML_DOTiSBML_DOT__peg_._1832

171. Citramalyl-CoA hydro-lyase (rxn01804_c), EC 4.2.1.56
   Citramalyl-CoA ⇌ H2O + Itaconyl-CoA  (cytosol)
   Genes: 1582__SBML_DOTiSBML_DOT__peg_._977

172. isopentadecanoyl-Diacylglycerol kinase (rxn10256_c), EC 2.7.1.107
   ATP + 1,2-Diisopentadecanoyl-sn-glycerol ⇌ ADP + 1,2-diisopentadecanoyl-sn-glycerol 3-phosphate  (cytosol)
   Genes: 1582__SBML_DOTiSBML_DOT__peg_._2010

173. isopentadecanoyl-phosphatidate cytidylyltransferase (rxn10223_c), EC 2.7.7.41
   CTP + 1,2-diisopentadecanoyl-sn-glycerol 3-phosphate ⇌ PPi + H+ + CDP-1,2-diisopentadecanoylglycerol  (cytosol)
   Genes: 1582__SBML_DOTiSBML_DOT__peg_._2356

174. Biuret amidohydrolase (rxn03848_c), EC 3.5.1.84
   H2O + H+ + Biuret ⇌ CO2 + NH3 + Urea  (cytosol)
   Genes: 1582__SBML_DOTiSBML_DOT__peg_._253

175. D-ribose aldose-ketose-isomerase (rxn00798_c), EC 5.3.1.20
   D-Ribose ⇌ D-Ribulose  (cytosol)
   Genes: 1582__SBML_DOTiSBML_DOT__peg_._1677

176. diacylglycerol kinase (n-C18:1) (rxn08300_c), EC 2.7.1.107
   ATP + 1,2-Diacyl-sn-glycerol dioctadec-11-enoyl ⇌ ADP + 1,2-dioctadec-11-enoyl-sn-glycerol 3-phosphate  (cytosol)
   Genes: 1582__SBML_DOTiSBML_DOT__peg_._2010

177. CDP-diacylglycerol synthetase (n-C18:1) (rxn08312_c), EC 2.7.7.41
   CTP + 1,2-dioctadec-11-enoyl-sn-glycerol 3-phosphate ⇌ PPi + H+ + CDP-1,2-dioctadec-11-enoylglycerol  (cytosol)
   Genes: 1582__SBML_DOTiSBML_DOT__peg_._2356

178. diacylglycerol kinase (n-C16:0) (rxn08297_c), EC 2.7.1.107
   ATP + 1,2-Diacyl-sn-glycerol dihexadecanoyl ⇌ ADP + 1,2-dihexadecanoyl-sn-glycerol 3-phosphate  (cytosol)
   Genes: 1582__SBML_DOTiSBML_DOT__peg_._2010

179. CDP-diacylglycerol synthetase (n-C16:0) (rxn08309_c), EC 2.7.7.41
   CTP + 1,2-dihexadecanoyl-sn-glycerol 3-phosphate ⇌ PPi + H+ + CDP-1,2-dihexadecanoylglycerol  (cytosol)
   Genes: 1582__SBML_DOTiSBML_DOT__peg_._2356

180. isopentadecanoyl-lipoteichoic acid synthesis (n=24), unlinked, D-alanine substituted (rxn10322_c)
   24 ATP + 24 D-Alanine + Isopentadecanoyllipoteichoic acid (n=24), linked, unsubstituted → 24 PPi + 24 AMP + 48 H+ + Isopentadecanoyllipoteichoic acid (n=24), linked, D-alanine substituted  (cytosol)
   Genes: 1582__SBML_DOTiSBML_DOT__peg_._1308

181. Undecaprenyl-diphospho-N-acetylmuramoyl-(N-acetylglucosamine)- (rxn03406_c), EC 6.3.1.2
   ATP + NH3 + Undecaprenyl-diphospho-N-acetylmuramoyl-(N-acetylglucosamine)-L-alanyl-D-glutamyl-L-lysyl-D-alanyl-D-alanine → ADP + Phosphate + H+ + Undecaprenyl-diphospho-N-acetylmuramoyl-(N-acetylglucosamine)-L-alanyl-D-glutaminyl-L-lysyl-D-alanyl-D-alanine  (cytosol)
   Genes: 1582__SBML_DOTiSBML_DOT__peg_._2281

182. guanylate kinase (GMP:dATP) (rxn09562_c)
   H+ + dATP + GMP ⇌ GDP + dADP  (cytosol)
   Genes: 1582__SBML_DOTiSBML_DOT__peg_._2304

183. rxn03282 (rxn03282_c), EC 1.1.1.1
   NAD + 5beta-Cholestane-3alpha,7alpha,26-triol ⇌ NADH + H+ + 3alpha,7alpha-Dihydroxy-5beta-cholestan-26-al  (cytosol)
   Genes: 1582__SBML_DOTiSBML_DOT__peg_._1004 or 1582__SBML_DOTiSBML_DOT__peg_._1283

184. Isomaltose 6-alpha-D-glucanohydrolase (rxn01259_c), EC 3.2.1.10
   H2O + Brachiose → 2 D-Glucose  (cytosol)
   Genes: 1582__SBML_DOTiSBML_DOT__peg_._1007 or 1582__SBML_DOTiSBML_DOT__peg_._2996

185. RNA transcription (rxn13784_c)
   → RNA transcription  (cytosol)
   Genes: 1582__SBML_DOTiSBML_DOT__peg_._1444 and 1582__SBML_DOTiSBML_DOT__peg_._1483 and 1582__SBML_DOTiSBML_DOT__peg_._1484 and 1582__SBML_DOTiSBML_DOT__peg_._2327 and 1582__SBML_DOTiSBML_DOT__peg_._2361 and 1582__SBML_DOTiSBML_DOT__peg_._2775 and 1582__SBML_DOTiSBML_DOT__peg_._2776 and 1582__SBML_DOTiSBML_DOT__peg_._515 and 1582__SBML_DOTiSBML_DOT__peg_._604

186. N-Methylhexanamide amidohydrolase (rxn02584_c), EC 3.5.1.39
   H2O + N-Methylhexanamide ⇌ Methanamine + Hexanoate  (cytosol)
   Genes: 1582__SBML_DOTiSBML_DOT__peg_._2663

187. ATP:[protein]-L-tyrosine O-phosphotransferase (receptor-type) (rxn06181_c), EC 2.7.10.1, 2.7.10.2, 2.7.12.1
   ATP + Protein tyrosine ⇌ ADP + Protein tyrosine phosphate  (cytosol)
   Genes: 1582__SBML_DOTiSBML_DOT__peg_._1035

188. alpha-D-Hexose 1-phosphate 1,6-phosphomutase (rxn02379_c), EC 5.4.2.2
   alpha-D-Hexose 1-phosphate ⇌ alpha-D-Hexose 6-phosphate  (cytosol)
   Genes: 1582__SBML_DOTiSBML_DOT__peg_._2599

189. isotetradecanoyl-lipoteichoic acid synthesis (n=24), unlinked, D-alanine substituted (rxn10321_c)
   24 ATP + 24 D-Alanine + Isotetradecanoyllipoteichoic acid (n=24), linked, unsubstituted → 24 PPi + 24 AMP + 48 H+ + Isotetradecanoyllipoteichoic acid (n=24), linked, D-alanine substituted  (cytosol)
   Genes: 1582__SBML_DOTiSBML_DOT__peg_._1308

190. aminopeptidase (rxn12643_c), EC 3.4.13.18
   H2O + Ala-Leu → L-Alanine + L-Leucine  (cytosol)
   Genes: 1582__SBML_DOTiSBML_DOT__peg_._34 or (1582__SBML_DOTiSBML_DOT__peg_._2291 or 1582__SBML_DOTiSBML_DOT__peg_._3073)

191. Secondary_alcohol:NAD+ oxidoreductase (rxn05872_c), EC 1.1.1.1
   NAD + Secondary alcohol ⇌ NADH + H+ + Ketone  (cytosol)
   Genes: 1582__SBML_DOTiSBML_DOT__peg_._1004 or 1582__SBML_DOTiSBML_DOT__peg_._1283

192. myristoyl-lipoteichoic acid synthesis (n=24), linked, glucose substituted (rxn10299_c), EC 2.4.1.52
   24 UDP-glucose + Myristoyllipoteichoic acid (n=24), linked, unsubstituted ⇌ 24 UDP + Myristoyllipoteichoic acid (n=24), linked, glucose substituted  (cytosol)
   Genes: 1582__SBML_DOTiSBML_DOT__peg_._1747 or 1582__SBML_DOTiSBML_DOT__peg_._2106 or 1582__SBML_DOTiSBML_DOT__peg_._2107 or 1582__SBML_DOTiSBML_DOT__peg_._3076 or 1582__SBML_DOTiSBML_DOT__peg_._3077

193. FACOAL170(anteiso) (rxn05251_c), EC 6.2.1.3
   ATP + CoA + fa12 → PPi + AMP + fa12coa  (cytosol)
   Genes: 1582__SBML_DOTiSBML_DOT__peg_._832

194. Protein biosynthesis (rxn13782_c)
   → Protein biosynthesis  (cytosol)
   Genes: (1582__SBML_DOTiSBML_DOT__peg_._1457 or 1582__SBML_DOTiSBML_DOT__peg_._364 or 1582__SBML_DOTiSBML_DOT__peg_._813) and (1582__SBML_DOTiSBML_DOT__peg_._629 or 1582__SBML_DOTiSBML_DOT__peg_._757) and 1582__SBML_DOTiSBML_DOT__peg_._1294 and 1582__SBML_DOTiSBML_DOT__peg_._1356 and 1582__SBML_DOTiSBML_DOT__peg_._1386 and 1582__SBML_DOTiSBML_DOT__peg_._1393 and 1582__SBML_DOTiSBML_DOT__peg_._1422 and 1582__SBML_DOTiSBML_DOT__peg_._1428 and 1582__SBML_DOTiSBML_DOT__peg_._1429 and 1582__SBML_DOTiSBML_DOT__peg_._1443 and 1582__SBML_DOTiSBML_DOT__peg_._1445 and 1582__SBML_DOTiSBML_DOT__peg_._1446 and 1582__SBML_DOTiSBML_DOT__peg_._1447 and 1582__SBML_DOTiSBML_DOT__peg_._1451 and 1582__SBML_DOTiSBML_DOT__peg_._1452 and 1582__SBML_DOTiSBML_DOT__peg_._1453 and 1582__SBML_DOTiSBML_DOT__peg_._1454 and 1582__SBML_DOTiSBML_DOT__peg_._1455 and 1582__SBML_DOTiSBML_DOT__peg_._1456 and 1582__SBML_DOTiSBML_DOT__peg_._1458 and 1582__SBML_DOTiSBML_DOT__peg_._1459 and 1582__SBML_DOTiSBML_DOT__peg_._1460 and 1582__SBML_DOTiSBML_DOT__peg_._1461 and 1582__SBML_DOTiSBML_DOT__peg_._1462 and 1582__SBML_DOTiSBML_DOT__peg_._1463 and 1582__SBML_DOTiSBML_DOT__peg_._1464 and 1582__SBML_DOTiSBML_DOT__peg_._1465 and 1582__SBML_DOTiSBML_DOT__peg_._1466 and 1582__SBML_DOTiSBML_DOT__peg_._1467 and 1582__SBML_DOTiSBML_DOT__peg_._1468 and 1582__SBML_DOTiSBML_DOT__peg_._1469 and 1582__SBML_DOTiSBML_DOT__peg_._1470 and 1582__SBML_DOTiSBML_DOT__peg_._1471 and 1582__SBML_DOTiSBML_DOT__peg_._1478 and 1582__SBML_DOTiSBML_DOT__peg_._1479 and 1582__SBML_DOTiSBML_DOT__peg_._1508 and 1582__SBML_DOTiSBML_DOT__peg_._1531 and 1582__SBML_DOTiSBML_DOT__peg_._1613 and 1582__SBML_DOTiSBML_DOT__peg_._186 and 1582__SBML_DOTiSBML_DOT__peg_._193 and 1582__SBML_DOTiSBML_DOT__peg_._1982 and 1582__SBML_DOTiSBML_DOT__peg_._2014 and 1582__SBML_DOTiSBML_DOT__peg_._2019 and 1582__SBML_DOTiSBML_DOT__peg_._2020 and 1582__SBML_DOTiSBML_DOT__peg_._2103 and 1582__SBML_DOTiSBML_DOT__peg_._2186 and 1582__SBML_DOTiSBML_DOT__peg_._2230 and 1582__SBML_DOTiSBML_DOT__peg_._2231 and 1582__SBML_DOTiSBML_DOT__peg_._225 and 1582__SBML_DOTiSBML_DOT__peg_._2260 and 1582__SBML_DOTiSBML_DOT__peg_._2261 and 1582__SBML_DOTiSBML_DOT__peg_._2288 and 1582__SBML_DOTiSBML_DOT__peg_._2290 and 1582__SBML_DOTiSBML_DOT__peg_._2308 and 1582__SBML_DOTiSBML_DOT__peg_._2315 and 1582__SBML_DOTiSBML_DOT__peg_._2335 and 1582__SBML_DOTiSBML_DOT__peg_._2339 and 1582__SBML_DOTiSBML_DOT__peg_._2350 and 1582__SBML_DOTiSBML_DOT__peg_._2523 and 1582__SBML_DOTiSBML_DOT__peg_._2524 and 1582__SBML_DOTiSBML_DOT__peg_._2525 and 1582__SBML_DOTiSBML_DOT__peg_._274 and 1582__SBML_DOTiSBML_DOT__peg_._275 and 1582__SBML_DOTiSBML_DOT__peg_._2967 and 1582__SBML_DOTiSBML_DOT__peg_._305 and 1582__SBML_DOTiSBML_DOT__peg_._389 and 1582__SBML_DOTiSBML_DOT__peg_._519 and 1582__SBML_DOTiSBML_DOT__peg_._534 and 1582__SBML_DOTiSBML_DOT__peg_._536 and 1582__SBML_DOTiSBML_DOT__peg_._583 and 1582__SBML_DOTiSBML_DOT__peg_._606 and 1582__SBML_DOTiSBML_DOT__peg_._607 and 1582__SBML_DOTiSBML_DOT__peg_._613 and 1582__SBML_DOTiSBML_DOT__peg_._724 and 1582__SBML_DOTiSBML_DOT__peg_._730

195. D-Mannitol-1-phosphate:NAD+ 5-oxidoreductase (rxn00546_c), EC 1.1.1.17
   NAD + D-mannitol-1-phosphate ⇌ NADH + H+ + D-fructose-6-phosphate  (cytosol)
   Genes: 1582__SBML_DOTiSBML_DOT__peg_._479 or 1582__SBML_DOTiSBML_DOT__peg_._479

196. ITP:D-fructose-6-phosphate 1-phosphotransferase (rxn00557_c), EC 2.7.1.11
   ITP + D-fructose-6-phosphate ⇌ H+ + IDP + D-fructose-1,6-bisphosphate  (cytosol)
   Genes: 1582__SBML_DOTiSBML_DOT__peg_._152

197. UTP:D-fructose-6-phosphate 1-phosphotransferase (rxn00556_c), EC 2.7.1.11
   UTP + D-fructose-6-phosphate ⇌ UDP + H+ + D-fructose-1,6-bisphosphate  (cytosol)
   Genes: 1582__SBML_DOTiSBML_DOT__peg_._152

198. ADP:D-fructose-6-phosphate 1-phosphotransferase (rxn04043_c), EC 2.7.1.146
   ADP + D-fructose-6-phosphate ⇌ AMP + 2 H+ + D-fructose-1,6-bisphosphate  (cytosol)
   Genes: 1582__SBML_DOTiSBML_DOT__peg_._3043

199. CTP:D-fructose-6-phosphate 1-phosphotransferase (rxn00554_c), EC 2.7.1.11
   CTP + D-fructose-6-phosphate ⇌ H+ + CDP + D-fructose-1,6-bisphosphate  (cytosol)
   Genes: 1582__SBML_DOTiSBML_DOT__peg_._152

200. D-mannose-6-phosphate aldose-ketose-isomerase (rxn00559_c), EC 5.3.1.8
   D-mannose-6-phosphate ⇌ D-fructose-6-phosphate  (cytosol)
   Genes: 1582__SBML_DOTiSBML_DOT__peg_._1732

201. D-glucose-6-phosphate aldose-ketose-isomerase (rxn00558_c), EC 5.3.1.9
   D-glucose-6-phosphate ⇌ D-fructose-6-phosphate  (cytosol)
   Genes: 1582__SBML_DOTiSBML_DOT__peg_._70

202. 12-methyl-tridecanoyl-ACP:malonyl-[acyl-carrier-protein] C-acyltransferase (decarboxylating) (rxn05429_c), EC 2.3.1.0
   Malonyl-acyl-carrierprotein- + 12-methyl-tridecanoyl-ACP → CO2 + ACP + 14-methyl-3-oxo-pentadecanoyl-ACP  (cytosol)
   Genes: 1582__SBML_DOTiSBML_DOT__peg_._1827 and 1582__SBML_DOTiSBML_DOT__peg_._1832

203. isohexadecanoyl-Diacylglycerol kinase (rxn10258_c), EC 2.7.1.107
   ATP + 1,2-Diisohexadecanoyl-sn-glycerol ⇌ ADP + 1,2-diisohexadecanoyl-sn-glycerol 3-phosphate  (cytosol)
   Genes: 1582__SBML_DOTiSBML_DOT__peg_._2010

204. isohexadecanoyl-phosphatidate cytidylyltransferase (rxn10225_c), EC 2.7.7.41
   CTP + 1,2-diisohexadecanoyl-sn-glycerol 3-phosphate ⇌ PPi + H+ + CDP-1,2-diisohexadecanoylglycerol  (cytosol)
   Genes: 1582__SBML_DOTiSBML_DOT__peg_._2356

205. palmitoyl-lipoteichoic acid synthesis (n=24), unlinked, D-alanine substituted (rxn10316_c)
   24 ATP + 24 D-Alanine + Palmitoyllipoteichoic acid (n=24), linked, unsubstituted → 24 PPi + 24 AMP + 48 H+ + Palmitoyllipoteichoic acid (n=24), linked, D-alanine substituted  (cytosol)
   Genes: 1582__SBML_DOTiSBML_DOT__peg_._1308

206. isohexadecanoyl-lipoteichoic acid synthesis (n=24), unlinked, D-alanine substituted (rxn10324_c)
   24 ATP + 24 D-Alanine + Isohexadecanoyllipoteichoic acid (n=24), linked, unsubstituted → 24 PPi + 24 AMP + 48 H+ + Isohexadecanoyllipoteichoic acid (n=24), linked, D-alanine substituted  (cytosol)
   Genes: 1582__SBML_DOTiSBML_DOT__peg_._1308

207. Sepiapterin aminohydrolase (rxn02131_c), EC 3.5.4.24
   H2O + H+ + Sepiapterin ⇌ NH3 + Xanthopterin-B2  (cytosol)
   Genes: 1582__SBML_DOTiSBML_DOT__peg_._1659

208. fatty-acid--CoA ligase (hexadecenoate), peroxisomal (rxn09450_c)
   ATP + CoA + hexadecenoate → PPi + AMP + Hexadecenoyl-CoA  (cytosol)
   Genes: 1582__SBML_DOTiSBML_DOT__peg_._832

209. Maltodextrin glucosidase (dextrin) (rxn09989_c)
   5 H2O + Dextrin → 6 D-Glucose  (cytosol)
   Genes: 1582__SBML_DOTiSBML_DOT__peg_._1007 or 1582__SBML_DOTiSBML_DOT__peg_._2996

210. anteisopentadecanoyl-lipoteichoic acid synthesis (n=24), linked, glucose substituted (rxn10305_c), EC 2.4.1.52
   24 UDP-glucose + Anteisopentadecanoyllipoteichoic acid (n=24), linked, unsubstituted ⇌ 24 UDP + Anteisopentadecanoyllipoteichoic acid (n=24), linked, glucose substituted  (cytosol)
   Genes: 1582__SBML_DOTiSBML_DOT__peg_._1747 or 1582__SBML_DOTiSBML_DOT__peg_._2106 or 1582__SBML_DOTiSBML_DOT__peg_._2107 or 1582__SBML_DOTiSBML_DOT__peg_._3076 or 1582__SBML_DOTiSBML_DOT__peg_._3077

211. UDPglucosamine 4-epimerase (rxn02737_c), EC 5.1.3.16
   UDP-glucosamine ⇌ UDP-galactosamine  (cytosol)
   Genes: 1582__SBML_DOTiSBML_DOT__peg_._1175 or 1582__SBML_DOTiSBML_DOT__peg_._1343

212. Arbutin 6-phosphate glucohydrolase (rxn08025_c), EC 3.2.1.86
   H2O + Arbutin-6P ⇌ D-glucose-6-phosphate + Quinol  (cytosol)
   Genes: 1582__SBML_DOTiSBML_DOT__peg_._1895 or 1582__SBML_DOTiSBML_DOT__peg_._43 or 1582__SBML_DOTiSBML_DOT__peg_._919 or 1582__SBML_DOTiSBML_DOT__peg_._986

213. 6-phospho-beta-glucosidase (rxn09992_c)
   H2O + Salicin-6P → D-glucose-6-phosphate + Saligenin  (cytosol)
   Genes: 1582__SBML_DOTiSBML_DOT__peg_._1895 or 1582__SBML_DOTiSBML_DOT__peg_._43 or 1582__SBML_DOTiSBML_DOT__peg_._919 or 1582__SBML_DOTiSBML_DOT__peg_._986

214. ATP:erythritol 4-phosphotransferase (rxn01754_c), EC 2.7.1.27
   ATP + Phycite ⇌ ADP + D-Erythritol 4-phosphate  (cytosol)
   Genes: 1582__SBML_DOTiSBML_DOT__peg_._1165 or 1582__SBML_DOTiSBML_DOT__peg_._2422

215. 3-Oxooctodecanoyl-ACP:malonyl-[acyl-carrier-protein] C-acyltransferase (decarboxylating) (rxn05460_c), EC 2.3.1.0
   hexadecanoyl-acp + Malonyl-acyl-carrierprotein- → CO2 + ACP + 3-Oxooctodecanoyl-ACP  (cytosol)
   Genes: 1582__SBML_DOTiSBML_DOT__peg_._1827 and 1582__SBML_DOTiSBML_DOT__peg_._1832

216. rxn04132 (rxn04132_c)
   H2O + 5-Hydroxyisourate → CO2 + H+ + (R)-Allantoin  (cytosol)

217. L-Lactate dehydrogenase (menaquinone) (rxn08793_c), EC 1.1.2.3
   L-Lactate + Menaquinone 8 → Pyruvate + Menaquinol 8  (cytosol)
   Genes: 1582__SBML_DOTiSBML_DOT__peg_._1131 or 1582__SBML_DOTiSBML_DOT__peg_._1400 or 1582__SBML_DOTiSBML_DOT__peg_._1989 or 1582__SBML_DOTiSBML_DOT__peg_._260

218. ATP:viomycin O-phosphotransferase (rxn02576_c), EC 2.7.1.103
   ATP + Viomycin ⇌ ADP + H+ + O-Phosphoviomycin  (cytosol)
   Genes: 1582__SBML_DOTiSBML_DOT__peg_._2010

219. anteisopentadecanoyl-Diacylglycerol kinase (rxn10257_c), EC 2.7.1.107
   ATP + 1,2-Dianteisopentadecanoyl-sn-glycerol ⇌ ADP + 1,2-dianteisopentadecanoyl-sn-glycerol 3-phosphate  (cytosol)
   Genes: 1582__SBML_DOTiSBML_DOT__peg_._2010

220. anteisopentadecanoyl-phosphatidate cytidylyltransferase (rxn10224_c), EC 2.7.7.41
   CTP + 1,2-dianteisopentadecanoyl-sn-glycerol 3-phosphate ⇌ PPi + H+ + CDP-1,2-dianteisopentadecanoylglycerol  (cytosol)
   Genes: 1582__SBML_DOTiSBML_DOT__peg_._2356

221. anteisopentadecanoyl-lipoteichoic acid synthesis (n=24), unlinked, D-alanine substituted (rxn10323_c)
   24 ATP + 24 D-Alanine + Anteisopentadecanoyllipoteichoic acid (n=24), linked, unsubstituted → 24 PPi + 24 AMP + 47 H+ + Anteisopentadecanoyllipoteichoic acid (n=24), linked, D-alanine substituted  (cytosol)
   Genes: 1582__SBML_DOTiSBML_DOT__peg_._1308

222. ATP:protein-L-histidine N(pi)-phosphotransferase (rxn06197_c), EC 2.7.13.1
   ATP + Protein histidine ⇌ ADP + H+ + Protein N-pros-phosphohistidine  (cytosol)
   Genes: 1582__SBML_DOTiSBML_DOT__peg_._1887 or 1582__SBML_DOTiSBML_DOT__peg_._949

223. FACOAL140(ISO) (rxn05247_c), EC 6.2.1.3
   ATP + CoA + fa1 → PPi + AMP + fa1coa  (cytosol)
   Genes: 1582__SBML_DOTiSBML_DOT__peg_._832

224. isotetradecanoyl-lipoteichoic acid synthesis (n=24), linked, glucose substituted (rxn10303_c), EC 2.4.1.52
   24 UDP-glucose + Isotetradecanoyllipoteichoic acid (n=24), linked, unsubstituted ⇌ 24 UDP + Isotetradecanoyllipoteichoic acid (n=24), linked, glucose substituted  (cytosol)
   Genes: 1582__SBML_DOTiSBML_DOT__peg_._1747 or 1582__SBML_DOTiSBML_DOT__peg_._2106 or 1582__SBML_DOTiSBML_DOT__peg_._2107 or 1582__SBML_DOTiSBML_DOT__peg_._3076 or 1582__SBML_DOTiSBML_DOT__peg_._3077

225. rxn06750 (rxn06750_c), EC 2.4.99.8
   CMP-N-acetylneuraminate + GM2 ⇌ CMP + H+ + GD2  (cytosol)
   Genes: 1582__SBML_DOTiSBML_DOT__peg_._2298

226. PPTT (rxn03892_c), EC 2.5.1.-, 2.5.1.33
   Isopentenyldiphosphate + pendp → PPi + H+ + all-trans-Hexaprenyl diphosphate  (cytosol)
   Genes: (1582__SBML_DOTiSBML_DOT__peg_._1886 or 1582__SBML_DOTiSBML_DOT__peg_._746) or 1582__SBML_DOTiSBML_DOT__peg_._747

227. trans-hexaprenyltranstransferase (rxn03891_c), EC 2.5.1.-, 2.5.1.30
   Isopentenyldiphosphate + all-trans-Hexaprenyl diphosphate → PPi + H+ + all-trans-Heptaprenyl diphosphate  (cytosol)
   Genes: (1582__SBML_DOTiSBML_DOT__peg_._1886 or 1582__SBML_DOTiSBML_DOT__peg_._746) and 1582__SBML_DOTiSBML_DOT__peg_._747

228. rxn12008 (rxn12008_c), EC 2.5.1.-
   Isopentenyldiphosphate + all-trans-Heptaprenyl diphosphate → PPi + H+ + Farnesylfarnesylgeraniol  (cytosol)

229. [Protein]-L-serine epimerase (rxn06870_c), EC 5.1.1.16
   Protein serine ⇌ [Protein]-D-serine  (cytosol)
   Genes: 1582__SBML_DOTiSBML_DOT__peg_._1310

230. FACOAL170(ISO) (rxn05252_c), EC 6.2.1.3
   ATP + CoA + fa11 → PPi + AMP + fa11coa  (cytosol)
   Genes: 1582__SBML_DOTiSBML_DOT__peg_._832

231. CMP-N-acetylneuraminate:alpha-N-acetylneuraminyl-2,3-beta-D-galactoside alpha-2,8-N-acetylneuraminyltransferase (rxn06728_c), EC 2.4.99.8
   CMP-N-acetylneuraminate + alpha-N-Acetylneuraminyl-2,3-beta-D-galactosyl-R ⇌ CMP + H+ + alpha-N-Acetylneuraminyl-2,8-alpha-N-acetylneuraminyl-2,3-beta-D- galactosyl-R  (cytosol)
   Genes: 1582__SBML_DOTiSBML_DOT__peg_._2298

232. S-Methyl-3-phospho-1-thio-D-glycerate phosphohydrolase (rxn03002_c), EC 3.1.3.14
   H2O + S-Methyl-3-phospho-1-thio-D-glycerate ⇌ Phosphate + H+ + S-Methyl-1-thio-D-glycerate  (cytosol)
   Genes: 1582__SBML_DOTiSBML_DOT__peg_._1264

233. isohexadecanoyl-lipoteichoic acid synthesis (n=24), linked, glucose substituted (rxn10306_c), EC 2.4.1.52
   24 UDP-glucose + Isohexadecanoyllipoteichoic acid (n=24), linked, unsubstituted ⇌ 24 UDP + Isohexadecanoyllipoteichoic acid (n=24), linked, glucose substituted  (cytosol)
   Genes: 1582__SBML_DOTiSBML_DOT__peg_._1747 or 1582__SBML_DOTiSBML_DOT__peg_._2106 or 1582__SBML_DOTiSBML_DOT__peg_._2107 or 1582__SBML_DOTiSBML_DOT__peg_._3076 or 1582__SBML_DOTiSBML_DOT__peg_._3077

234. Lysolecithin 2,3-acylmutase (rxn02391_c), EC 5.4.1.1
   3-Lysolecithin ⇌ 2-Lysolecithin  (cytosol)
   Genes: 1582__SBML_DOTiSBML_DOT__peg_._2564 or 1582__SBML_DOTiSBML_DOT__peg_._2631

235. FACOAL150(ISO) (rxn05249_c), EC 6.2.1.3
   ATP + CoA + fa3 → PPi + AMP + fa3coa  (cytosol)
   Genes: 1582__SBML_DOTiSBML_DOT__peg_._832

236. CoA,glutathione:NADP+ oxidoreductase (disulfide-forming) (rxn03980_c), EC 1.8.1.10
   NADP + CoA + GSH ⇌ NADPH + CoA-glutathione  (cytosol)
   Genes: 1582__SBML_DOTiSBML_DOT__peg_._932

237. Dihydrolipoamide:NAD+ oxidoreductase (rxn01241_c), EC 1.8.1.4
   NAD + Dihydrolipoamide ⇌ NADH + H+ + Lipoamide  (cytosol)
   Genes: 1582__SBML_DOTiSBML_DOT__peg_._259

238. 2-oxoglutarate:[dihydrolipoyllysine-residue succinyltransferase]-lipoyllysine 2-oxidoreductase (decarboxylating, acceptor-succinylating) (rxn01243_c), EC 1.2.4.2
   2-Oxoglutarate + H+ + Lipoamide ⇌ CO2 + S-Succinyldihydrolipoamide  (cytosol)
   Genes: 1582__SBML_DOTiSBML_DOT__peg_._1069

239. diacylglycerol kinase (n-C12:0) (rxn08294_c), EC 2.7.1.107
   ATP + 1,2-Diacyl-sn-glycerol didodecanoyl ⇌ ADP + 1,2-didodecanoyl-sn-glycerol 3-phosphate  (cytosol)
   Genes: 1582__SBML_DOTiSBML_DOT__peg_._2010

240. CDP-diacylglycerol synthetase (n-C12:0) (rxn08306_c), EC 2.7.7.41
   CTP + 1,2-didodecanoyl-sn-glycerol 3-phosphate ⇌ PPi + H+ + CDP-1,2-didodecanoylglycerol  (cytosol)
   Genes: 1582__SBML_DOTiSBML_DOT__peg_._2356

241. 6-phospho-beta-D-glucosyl-(1->4)-D-glucose 6-phosphoglucohydrolase (rxn00608_c), EC 3.2.1.86
   H2O + cellobiose 6-phoshate → D-Glucose + D-glucose-6-phosphate  (cytosol)
   Genes: (1582__SBML_DOTiSBML_DOT__peg_._1895 or 1582__SBML_DOTiSBML_DOT__peg_._43 or 1582__SBML_DOTiSBML_DOT__peg_._919 or 1582__SBML_DOTiSBML_DOT__peg_._986) or (1582__SBML_DOTiSBML_DOT__peg_._1895 or 1582__SBML_DOTiSBML_DOT__peg_._43 or 1582__SBML_DOTiSBML_DOT__peg_._919 or 1582__SBML_DOTiSBML_DOT__peg_._986)

242. Undecaprenyl-diphospho-N-acetylmuramoyl-(N-acetylglucosamine)- (rxn03409_c), EC 6.3.1.2
   ATP + NH3 + Undecaprenyl-diphospho-N-acetylmuramoyl--N-acetylglucosamine-L-ala-D-glu-meso-2-6-diaminopimeloyl-D-ala-D-ala → ADP + Phosphate + H+ + Undecaprenyl-diphospho-N-acetylmuramoyl-(N-acetylglucosamine)-L-alanyl-D-glutaminyl-meso-2,6-diaminopimeloyl-D-alanyl-D-alanine  (cytosol)
   Genes: 1582__SBML_DOTiSBML_DOT__peg_._2281

243. rxn03931 (rxn03931_c), EC 3.7.1.-
   H2O + DKDI → H+ + DKH  (cytosol)
   Genes: 1582__SBML_DOTiSBML_DOT__peg_._3116

244. ATP:5-dehydro-2-deoxy-D-gluconate 6-phosphotransferase (rxn03932_c)
   ATP + DKH ⇌ ADP + H+ + DKHP  (cytosol)
   Genes: 1582__SBML_DOTiSBML_DOT__peg_._3117 and 1582__SBML_DOTiSBML_DOT__peg_._3118

245. adenylate kinase (Inorganic triphosphate) (rxn10052_c)
   AMP + Triphosphate ⇌ ADP + PPi  (cytosol)
   Genes: 1582__SBML_DOTiSBML_DOT__peg_._1449

246. rxn04133 (rxn04133_c)
   H2O + 5-Hydroxyisourate → CO2 + H+ + Allantoin  (cytosol)

247. 11-Deoxycorticosterone ketol-isomerase (rxn02907_c), EC 5.3.1.21
   DOC ⇌ 20-Hydroxy-3-oxopregn-4-en-21-al  (cytosol)
   Genes: 1582__SBML_DOTiSBML_DOT__peg_._997

248. Acetamide amidohydrolase (rxn00231_c), EC 3.5.1.4
   H2O + Acetamide → NH3 + Acetate  (cytosol)
   Genes: 1582__SBML_DOTiSBML_DOT__peg_._496

249. 8-methyl-nonanoyl-ACP:malonyl-[acyl-carrier-protein] C-acyltransferase (decarboxylating) (rxn05421_c), EC 2.3.1.0
   Malonyl-acyl-carrierprotein- + 8-methyl-nonanoyl-ACP → CO2 + ACP + 10-methyl-3-oxo-undecanoyl-ACP  (cytosol)
   Genes: 1582__SBML_DOTiSBML_DOT__peg_._1827 and 1582__SBML_DOTiSBML_DOT__peg_._1832

250. hydrogen peroxide reductase (thioredoxin) (rxn09296_c), EC 1.11.1.-
   H2O2 + trdrd → 2 H2O + trdox  (cytosol)
   Genes: Thioredoxin or Thioredoxin

251. Cystathionine L-homocysteine-lyase (deaminating) (rxn00950_c), EC 4.4.1.8
   H2O + Cystathionine → NH3 + Pyruvate + Homocysteine  (cytosol)
   Genes: 1582__SBML_DOTiSBML_DOT__peg_._380

252. isotetradecanoyl-Diacylglycerol kinase (rxn10255_c), EC 2.7.1.107
   ATP + 1,2-Diisotetradecanoyl-sn-glycerol ⇌ ADP + 1,2-diisotetradecanoyl-sn-glycerol 3-phosphate  (cytosol)
   Genes: 1582__SBML_DOTiSBML_DOT__peg_._2010

253. isotetradecanoyl-phosphatidate cytidylyltransferase (rxn10222_c), EC 2.7.7.41
   CTP + 1,2-diisotetradecanoyl-sn-glycerol 3-phosphate ⇌ PPi + H+ + CDP-1,2-diisotetradecanoylglycerol  (cytosol)
   Genes: 1582__SBML_DOTiSBML_DOT__peg_._2356

254. S-Alkyl-L-cysteine S-oxide alkyl-sulfenate-lyase (rxn06517_c), EC 4.4.1.4
   S-Alkyl-L-cysteine S-oxide ⇌ Dehydroalanine + Alkyl sulfenate  (cytosol)
   Genes: 1582__SBML_DOTiSBML_DOT__peg_._380

255. fatty-acid--CoA ligase (octadecenoate) (rxn09448_c)
   ATP + CoA + octadecenoate → PPi + AMP + Octadecenoyl-CoA  (cytosol)
   Genes: 1582__SBML_DOTiSBML_DOT__peg_._832

256. diacylglycerol kinase (n-C14:0) (rxn08295_c), EC 2.7.1.107
   ATP + 1,2-Diacyl-sn-glycerol ditetradecanoyl ⇌ ADP + 1,2-ditetradecanoyl-sn-glycerol 3-phosphate  (cytosol)
   Genes: 1582__SBML_DOTiSBML_DOT__peg_._2010

257. CDP-diacylglycerol synthetase (n-C14:0) (rxn08307_c), EC 2.7.7.41
   CTP + 1,2-ditetradecanoyl-sn-glycerol 3-phosphate ⇌ PPi + H+ + CDP-1,2-ditetradecanoylglycerol  (cytosol)
   Genes: 1582__SBML_DOTiSBML_DOT__peg_._2356

258. 2-dehydropantoate formaldehyde-lyase (3-methyl-2-oxobutanoate-forming) (rxn00905_c), EC 2.1.2.11, 4.1.2.12
   2-Dehydropantoate ⇌ Formaldehyde + 3-Methyl-2-oxobutanoate  (cytosol)
   Genes: 1582__SBML_DOTiSBML_DOT__peg_._2947

259. formaldehyde:NAD+ oxidoreductase (mycothiol-formylating) (rxn03618_c), EC 1.2.1.-, 1.2.1.66
   NAD + Formaldehyde + Mycothiol ⇌ NADH + H+ + S-Formylmycothiol  (cytosol)
   Genes: 1582__SBML_DOTiSBML_DOT__peg_._1500

260. 10-methyl-undecanoyl-ACP:malonyl-[acyl-carrier-protein] C-acyltransferase (decarboxylating) (rxn05425_c), EC 2.3.1.0
   Malonyl-acyl-carrierprotein- + 10-methyl-undecanoyl-ACP → CO2 + ACP + 12-methyl-3-oxo-tridecanoyl-ACP  (cytosol)
   Genes: 1582__SBML_DOTiSBML_DOT__peg_._1827 and 1582__SBML_DOTiSBML_DOT__peg_._1832

261. diacylglycerol kinase (n-C16:1) (rxn08298_c), EC 2.7.1.107
   ATP + 1,2-Diacyl-sn-glycerol dihexadec-9-enoyl ⇌ ADP + 1,2-dihexadec-9-enoyl-sn-glycerol 3-phosphate  (cytosol)
   Genes: 1582__SBML_DOTiSBML_DOT__peg_._2010

262. CDP-diacylglycerol synthetase (n-C16:1) (rxn08310_c), EC 2.7.7.41
   CTP + 1,2-dihexadec-9-enoyl-sn-glycerol 3-phosphate ⇌ PPi + H+ + CDP-1,2-dihexadec-9-enoylglycerol  (cytosol)
   Genes: 1582__SBML_DOTiSBML_DOT__peg_._2356

263. 2-octaprenyl-6-methoxyphenol hydroxylase (rxn12224_c)
   O2 + 2-Octaprenyl-6-methoxyphenol → H2O + 2-Octaprenyl-6-methoxy-1,4-benzoquinone  (cytosol)

264. CDP-glycerol:poly(glycerophosphate) glycerophosphotransferase (rxn10192_c), EC 2.7.8.12
   45 CDPglycerol + N-Acetyl-beta-D-mannosaminyl-1,4-N-acetyl-D- glucosaminyldiphosphoundecaprenol → 45 CMP + 45 H+ + Prenol-45n teichoic acid  (cytosol)

265. Poly(glycerol-phosphate) alpha-glucosyltransferase (rxn10193_c), EC 2.4.1.52
   45 UDP-glucose + Prenol-45n teichoic acid ⇌ 45 UDP + Prenol-45n teichoic acid-glucose substituted  (cytosol)
   Genes: 1582__SBML_DOTiSBML_DOT__peg_._1747 or 1582__SBML_DOTiSBML_DOT__peg_._2106 or 1582__SBML_DOTiSBML_DOT__peg_._2107 or 1582__SBML_DOTiSBML_DOT__peg_._3076 or 1582__SBML_DOTiSBML_DOT__peg_._3077

266. D-alanine-poly(phosphoribitol) ligase (rxn10191_c), EC 6.1.1.13
   45 ATP + 45 D-Alanine + Prenol-45n teichoic acid → 45 PPi + 45 AMP + 90 H+ + Prenol-45n teichoic acid-alanine substituted  (cytosol)
   Genes: 1582__SBML_DOTiSBML_DOT__peg_._1305 and 1582__SBML_DOTiSBML_DOT__peg_._1306 and 1582__SBML_DOTiSBML_DOT__peg_._1308

267. isoheptadecanoyl-UDP-glucosyltransferase (monoglucosyl) (rxn10283_c)
   UDP-glucose + 1,2-Diisoheptadecanoyl-sn-glycerol → UDP + Monoglucosyl-1,2 diisoheptadecanoylglycerol  (cytosol)

268. isoheptadecanoyl-UDP-glucosyltransferase (diglucosyl) (rxn10274_c)
   UDP-glucose + Monoglucosyl-1,2 diisoheptadecanoylglycerol → UDP + Diglucosyl-1,2 diisoheptadecanoylglycerol  (cytosol)

269. isoheptadecanoyl-lipoteichoic acid synthesis (n=24), linked, unsubstituted (rxn10292_c), EC 2.7.8.12
   24 CDPglycerol + Diglucosyl-1,2 diisoheptadecanoylglycerol → 24 CMP + 24 H+ + Isoheptadecanoyllipoteichoic acid (n=24), linked, unsubstituted  (cytosol)

270. isoheptadecanoyl-lipoteichoic acid synthesis (n=24), linked, glucose substituted (rxn10301_c), EC 2.4.1.52
   24 UDP-glucose + Isoheptadecanoyllipoteichoic acid (n=24), linked, unsubstituted ⇌ 24 UDP + Isoheptadecanoyllipoteichoic acid (n=24), linked, glucose substituted  (cytosol)
   Genes: 1582__SBML_DOTiSBML_DOT__peg_._1747 or 1582__SBML_DOTiSBML_DOT__peg_._2106 or 1582__SBML_DOTiSBML_DOT__peg_._2107 or 1582__SBML_DOTiSBML_DOT__peg_._3076 or 1582__SBML_DOTiSBML_DOT__peg_._3077

271. isoheptadecanoyl-lipoteichoic acid synthesis (n=24), unlinked, D-alanine substituted (rxn10319_c)
   24 ATP + 24 D-Alanine + Isoheptadecanoyllipoteichoic acid (n=24), linked, unsubstituted → 24 PPi + 24 AMP + 48 H+ + Isoheptadecanoyllipoteichoic acid (n=24), linked, D-alanine substituted  (cytosol)
   Genes: 1582__SBML_DOTiSBML_DOT__peg_._1308

272. isoheptadecanoyl-lipoteichoic acid synthesis (n=24), linked, N-acetylglucosamine substituted (rxn10310_c), EC 2.7.8.-
   24 UDP-N-acetylglucosamine + Isoheptadecanoyllipoteichoic acid (n=24), linked, unsubstituted → 24 UDP + Isoheptadecanoyllipoteichoic acid (n=24), linked, N-acetyl-D-glucosamine  (cytosol)

273. Adenosine 3',5'-bisphosphate 3'-phosphohydrolase (rxn00137_c), EC 3.1.3.7
   H2O + Adenosine 3-5-bisphosphate → Phosphate + AMP  (cytosol)

274. Lysophospholipase L2 (2-acylglycerophosphoethanolamine, n-C18:0) (rxn08843_c), EC 3.1.1.5
   H+ + Glycerophosphoethanolamine + ocdca → H2O + 2-Acyl-sn-glycero-3-phosphoethanolamine (n-C18:0)  (cytosol)

275. Phospholipase A1 (phosphatidylethanolamine, n-C18:0) (periplasm) (rxn09135_c), EC 3.1.1.32
   H+ + ocdca + 2-Acyl-sn-glycero-3-phosphoethanolamine (n-C18:0) → H2O + phosphatidylethanolamine dioctadecanoyl  (cytosol)

276. Lysophospholipase L1 (2-acylglycerophosphoglycerol, n-C18:0) (periplasm) (rxn08815_c), EC 3.1.1.5
   H+ + ocdca + Glycerophosphoglycerol → H2O + 1-Acyl-sn-glycero-3-phosphoglycerol octadecanoyl  (cytosol)

277. Phospholipase A2 (phosphatidylglycerol, n-C18:0) (periplasm) (rxn09163_c), EC 3.1.1.4
   H+ + ocdca + 1-Acyl-sn-glycero-3-phosphoglycerol octadecanoyl → H2O + Phosphatidylglycerol dioctadecanoyl  (cytosol)

278. stearoyl-cardiolipin synthase (rxn10336_c)
   2 Phosphatidylglycerol dioctadecanoyl → Glycerol + Stearoylcardiolipin (B. subtilis)  (cytosol)

279. anteisoheptadecanoyl-UDP-glucosyltransferase (monoglucosyl) (rxn10284_c)
   UDP-glucose + 1,2-Dianteisoheptadecanoyl-sn-glycerol → UDP + Monoglucosyl-1,2 dianteisoheptadecanoylglycerol  (cytosol)

280. anteisoheptadecanoyl-UDP-glucosyltransferase (diglucosyl) (rxn10275_c)
   UDP-glucose + Monoglucosyl-1,2 dianteisoheptadecanoylglycerol → UDP + Diglucosyl-1,2 dianteisoheptadecanoylglycerol  (cytosol)

281. anteisoheptadecanoyl-lipoteichoic acid synthesis (n=24), linked, unsubstituted (rxn10293_c), EC 2.7.8.12
   24 CDPglycerol + Diglucosyl-1,2 dianteisoheptadecanoylglycerol → 24 CMP + 24 H+ + Anteisoheptadecanoyllipoteichoic acid (n=24), linked, unsubstituted  (cytosol)

282. anteisoheptadecanoyl-lipoteichoic acid synthesis (n=24), linked, glucose substituted (rxn10302_c), EC 2.4.1.52
   24 UDP-glucose + Anteisoheptadecanoyllipoteichoic acid (n=24), linked, unsubstituted ⇌ 24 UDP + Anteisoheptadecanoyllipoteichoic acid (n=24), linked, glucose substituted  (cytosol)
   Genes: 1582__SBML_DOTiSBML_DOT__peg_._1747 or 1582__SBML_DOTiSBML_DOT__peg_._2106 or 1582__SBML_DOTiSBML_DOT__peg_._2107 or 1582__SBML_DOTiSBML_DOT__peg_._3076 or 1582__SBML_DOTiSBML_DOT__peg_._3077

283. anteisoheptadecanoyl-lipoteichoic acid synthesis (n=24), unlinked, D-alanine substituted (rxn10320_c)
   24 ATP + 24 D-Alanine + Anteisoheptadecanoyllipoteichoic acid (n=24), linked, unsubstituted → 24 PPi + 24 AMP + 48 H+ + Anteisoheptadecanoyllipoteichoic acid (n=24), linked, D-alanine substituted  (cytosol)
   Genes: 1582__SBML_DOTiSBML_DOT__peg_._1308

284. anteisoheptadecanoyl-lipoteichoic acid synthesis (n=24), linked, N-acetylglucosamine substituted (rxn10311_c), EC 2.7.8.-
   24 UDP-N-acetylglucosamine + Anteisoheptadecanoyllipoteichoic acid (n=24), linked, unsubstituted → 24 UDP + Anteisoheptadecanoyllipoteichoic acid (n=24), linked, N-acetyl-D-glucosamine  (cytosol)

285. 2-octaprenylphenol hydroxylase (rxn12225_c)
   O2 + 2 2-Octaprenylphenol → 2 2-Octaprenyl-6-hydroxyphenol  (cytosol)

286. TECA4S (rxn10197_c)
   H2O + 30 UDP-glucose + 30 UDP-N-acetyl-D-galactosamine → 30 UDP + 30 H+ + 30 UMP + tcam  (cytosol)

287. stearoyl-UDP-glucosyltransferase (monoglucosyl) (rxn10282_c)
   UDP-glucose + 1,2-Diacyl-sn-glycerol dioctadecanoyl → UDP + Monoglucosyl-1,2 distearoylglycerol  (cytosol)

288. stearoyl-UDP-glucosyltransferase (diglucosyl) (rxn10273_c)
   UDP-glucose + Monoglucosyl-1,2 distearoylglycerol → UDP + Diglucosyl-1,2 distearoylglycerol  (cytosol)

289. stearoyl-lipoteichoic acid synthesis (n=24), linked, unsubstituted (rxn10291_c), EC 2.7.8.12
   24 CDPglycerol + Diglucosyl-1,2 distearoylglycerol → 24 CMP + 24 H+ + Stearoyllipoteichoic acid (n=24), linked, unsubstituted  (cytosol)

290. stearoyl-lipoteichoic acid synthesis (n=24), linked, glucose substituted (rxn10300_c), EC 2.4.1.52
   24 UDP-glucose + Stearoyllipoteichoic acid (n=24), linked, unsubstituted ⇌ 24 UDP + Stearoyllipoteichoic acid (n=24), linked, glucose substituted  (cytosol)
   Genes: 1582__SBML_DOTiSBML_DOT__peg_._1747 or 1582__SBML_DOTiSBML_DOT__peg_._2106 or 1582__SBML_DOTiSBML_DOT__peg_._2107 or 1582__SBML_DOTiSBML_DOT__peg_._3076 or 1582__SBML_DOTiSBML_DOT__peg_._3077

291. stearoyl-lipoteichoic acid synthesis (n=24), unlinked, D-alanine substituted (rxn10318_c)
   24 ATP + 24 D-Alanine + Stearoyllipoteichoic acid (n=24), linked, unsubstituted → 24 PPi + 24 AMP + 48 H+ + Stearoyllipoteichoic acid (n=24), linked, D-alanine substituted  (cytosol)
   Genes: 1582__SBML_DOTiSBML_DOT__peg_._1308

292. stearoyl-lipoteichoic acid synthesis (n=24), linked, N-acetylglucosamine substituted (rxn10309_c), EC 2.7.8.-
   24 UDP-N-acetylglucosamine + Stearoyllipoteichoic acid (n=24), linked, unsubstituted → 24 UDP + Stearoyllipoteichoic acid (n=24), linked, N-acetyl-D-glucosamine  (cytosol)

293. Methyltransferase (rxn11944_c), EC 2.1.1.-
   S-Adenosyl-L-methionine + Tetrahydropteroyltri-L-glutamate → S-Adenosyl-homocysteine + H+ + 5-Methyltetrahydropteroyltri-L-glutamate  (cytosol)
   Genes: 1582__SBML_DOTiSBML_DOT__peg_._1121

294. S-adenosylmethione:2-demthylmenaquinone methyltransferase (menaquinone 7) (rxn13661_c)
   S-Adenosyl-homocysteine + H+ + Menaquinone 7 → S-Adenosyl-L-methionine + 2dmmq7  (cytosol)

295. 1,4-dihydroxy-2-naphthoate octaprenyltransferase (rxn05267_c)
   NADH + CO2 + PPi + H+ + 2dmmq7 → NAD + 1-4-Dihydroxy-2-naphthoate + all-trans-Heptaprenyl diphosphate  (cytosol)

296. biotin-carboxyl-carrier-protein:carbon-dioxide ligase (ADP-forming) (rxn06672_c), EC 6.3.4.14
   ATP + H2CO3 + Holo-[carboxylase] ⇌ ADP + Phosphate + H+ + Carboxybiotin-carboxyl-carrier protein  (cytosol)
   Genes: 1582__SBML_DOTiSBML_DOT__peg_._1824 and 1582__SBML_DOTiSBML_DOT__peg_._1826

297. Acetyl-CoA:carbon-dioxide ligase (ADP-forming) (rxn06673_c), EC 6.4.1.2
   Acetyl-CoA + Carboxybiotin-carboxyl-carrier protein → Malonyl-CoA + Holo-[carboxylase]  (cytosol)
   Genes: 1582__SBML_DOTiSBML_DOT__peg_._1822 and 1582__SBML_DOTiSBML_DOT__peg_._1823

298. glycogen synthase (ADPGlc) (rxn08615_c), EC 2.4.1.21
   ADPglucose + glycogen(n-1) ⇌ ADP + Glycogen  (cytosol)
   Genes: 1582__SBML_DOTiSBML_DOT__peg_._1362

299. 1,4-alpha-glucan-branching enzyme (rxn05740_c)
   Phosphate + Glycogen ⇌ Glucose-1-phosphate + glycogen(n-1)  (cytosol)
   Genes: 1582__SBML_DOTiSBML_DOT__peg_._1361